One subsystem of AGORA2 Staphylococcus aureus subsp aureus MRGR3, a genome-scale metabolic model of Staphylococcus aureus subsp aureus MRGR3, version 2.01: 3 reactions and 4 genes.

1. 4-Hydroxy-L-threonine synthase, EC 4.2.3.1
   H2O + O-Phospho-4-hydroxy-L-threonine => 4-Hydroxy-L-threonine + phosphate  (cytosol)
   Genes: MRGR3_RS09020

2. Erythronate 4-phosphate (4per) dehydrogenase, EC 1.1.1.290
   4-Phospho-D-erythronate + NAD+ <=> H+ + NADH + 2-Oxo-3-hydroxy-4-phosphobutanoate  (cytosol)
   Genes: 1137133.3.616_4.peg

3. Pyridoxine biosynthesis glutamine amidotransferase, EC 2.4.2.-
   Glyceraldehyde 3-phosphate + L-glutamine + D-ribulose 5-phosphate(2-) => L-glutamate + 3 H2O + H+ + phosphate + Pyridoxal 5-phosphate  (cytosol)
   Genes: MRGR3_RS08690 or MRGR3_RS08695

Subsystem: Vitamin B6 metabolism